Purine metabolism in Streptococcus sp. 1643
Subsystem of 2576376.3 (emmamglass/PATHGENN), a genome-scale metabolic model of Streptococcus sp. 1643. It holds 75 reactions and 68 genes.
The model file names no subsystems; reactions are grouped by the subsystem or pathway that their identifiers have in BiGG, VMH, KEGG or MetaCyc, so a group may be only a fragment of its pathway.
The model names genes by KEGG entries, such as stv:V470_02045. These are probably homologs, not this organism's own genes.

reaction | equation | compartment | EC | gene rule | PMID
rxn33365_c: Xmp:Pyrophosphate Phosphoribosyltransferase | PRPP + XAN -> XMP + PPi + H+ | cytosol | 2.4.2.22, 2.4.2.8 | stv:V470_02045 or pchi:PC41400_10305 or stv:V470_00100 | -
rxn33762_c: Xanthosine 5'-Phosphate Phosphohydrolase | H2O + XMP -> Phosphate + Xanthosine | cytosol | 3.1.3.5 | stv:V470_09500 | -
rxn27944_c: IMP dehydrogenase | H2O + NAD + IMP <-> NADH + H+ + XMP | cytosol | 1.1.1.205 | stab:STABA_v1c09680 or std:SPPN_11335 or pseg:D3H65_29295 | -
rxn27919_c: Gmp Synthetase | ATP + NH3 + XMP -> PPi + AMP + 3 H+ + GMP | cytosol | 6.3.4.1, 6.3.5.2 | sor:SOR_1131 | -
rxn00837_c: Inosine-5'-Phosphate:Nadp+ Oxidoreductase (Aminating) | GMP + NADPH + 2 H+ -> IMP + NADP + NH3 | cytosol | 1.6.6.8, 1.7.1.7 | stv:V470_04045 | -
rxn30907_c: 5'-AMP nucleotidase | H2O + IMP <-> Phosphate + Inosine | cytosol | 3.1.3.5, 3.1.3.99 | stv:V470_09500 | -
rxn27686_c: ADENYLOSUCCINATE-SYNTHASE-RXN | GTP + L-Aspartate + IMP -> Adenylosuccinate + Phosphate + GDP + 2 H+ | cytosol | 6.3.4.4 | strn:SNAG_0022 | -
rxn27708_c: 6-N-(1,2-dicarboxyethyl)AMP AMP-lyase | Adenylosuccinate <-> AMP + Fumarate | cytosol | 4.3.2.2 | smb:smi_0076 | -
rxn35698_c: 6-N-(1,2-Dicarboxyethyl)Amp Amp-Lyase | SAICAR <-> Fumarate + AICAR | cytosol | 4.3.2.2 | smb:smi_0076 | -
rxn27692_c: 10-Formyltetrahydrofolate:5'-phosphoribosyl-5-amino-4- | AICAR + 10-Formyltetrahydrofolate <-> FAICAR + Tetrahydrofolate | cytosol | 2.1.2.3 | spn:SP_0050 or sgw:D7D53_08805 | -
rxn32750_c: Phosphoribosylglycinamide Formyltransferase | 10-Formyltetrahydrofolate + GAR <-> H+ + Tetrahydrofolate + N-Formyl-GAR | cytosol | 2.1.2.2 | sgo:SGO_0038 | -
rxn32174_c: Phosphoribosylformylglycinamidine Synthase | N-Formyl-GAR + H2O + ATP + L-Glutamine -> ADP + Phosphate + L-Glutamate + H+ + 5'-Phosphoribosylformylglycinamidine | cytosol | 6.3.5.3 | sor:SOR_0042 | -
rxn32851_c: Phosphoribosylformylglycinamidine Cyclo-Ligase | 5'-Phosphoribosylformylglycinamidine + ATP <-> AIR + ADP + Phosphate + H+ | cytosol | 6.3.3.1 | sor:SOR_0044 or bpro:PMF13cell1_05378 | -
rxn05114_c: 5-Amino-1-(5-Phospho-D-Ribosyl)Imidazole:Carbon-Dioxide Ligase (Adp-Forming) | ATP + H2CO3 + AIR -> 5-phosphoribosyl-5-carboxyaminoimidazole + ADP + Phosphate + 2 H+ | cytosol | 6.3.4.18 | stv:V470_00265 | -
rxn30710_c: IMP 1,2-hydrolase (decyclizing) | FAICAR -> H2O + IMP | cytosol | 2.1.2.3, 3.5.4.10 | spn:SP_0050 or sgw:D7D53_08805 | -
rxn32176_c: Guanylate Kinase | ATP + H+ + GMP <-> GDP + ADP | cytosol | 2.7.4.8 | smb:smi_1628 | -
rxn30908_c: 5'-AMP nucleotidase | H2O + GMP <-> Phosphate + Guanosine | cytosol | 3.1.3.5 | stv:V470_09500 | -
rxn38134_c: GMP synthase | H2O + ATP + L-Glutamine + XMP -> PPi + AMP + L-Glutamate + 3 H+ + GMP | cytosol | 6.3.5.2 | sor:SOR_1131 | -
rxn32386_c: Diphosphate 5-Phospho-Alpha-D-Ribosyltransferase | Guanine + PRPP -> PPi + H+ + GMP | cytosol | 2.4.2.22, 2.4.2.7, 2.4.2.8 | stv:V470_02045 or pchi:PC41400_10305 or syf:Synpcc7942_2454 or sor:SOR_1461 or stv:V470_00100 | -
rxn01446_c: Deoxyguanosine:orthophosphate ribosyltransferase | deoxyribose-1-phosphate + Guanine -> Deoxyguanosine + Phosphate | cytosol | 2.4.2.1, 2.4.2.4 | strn:SNAG_1187 or sor:SOR_1184 or ssa:SSA_2046 | -
rxn01985_c: Deoxyinosine:orthophosphate ribosyltransferase | HYXN + deoxyribose-1-phosphate -> Deoxyinosine + Phosphate | cytosol | 2.4.2.1, 2.4.2.4 | strn:SNAG_1187 or sor:SOR_1184 or ssa:SSA_2046 | -
rxn35429_c: Adenylate Cyclase, Nucleus | ATP -> cAMP + PPi + H+ | cytosol | 4.6.1.1 | ter:Tery_3412 or lfs:HFV01_24045 or arp:NIES39_E02730 or lbo:LBWT_16550 or bof:FQV39_14950 or aba:Acid345_2395 or niy:FQ775_12095 | -
rxn35443_c: Guanylate Cyclase, Nucleus | GTP -> cGMP + PPi + H+ | cytosol | 4.6.1.1, 4.6.1.2 | ter:Tery_3412 or lfs:HFV01_24045 or arp:NIES39_E02730 or lbo:LBWT_16550 or bof:FQV39_14950 or aba:Acid345_2395 or niy:FQ775_12095 | -
rxn38233_c: 3.6.4.9-RXN | H2O + ATP -> ADP + Phosphate + H+ | cytosol | 3.6.1.15, 3.6.1.3, 3.6.1.5 | prf:PeribacterA2_0184 or tbi:Tbis_2120 or aaxa:NCTC10138_00241 or pmuc:ING2E5A_0623 or saf:SULAZ_1426 or sgw:D7D53_01915 | -
rxn33193_c: Gtp Diphosphokinase | ATP + GTP <-> Guanosine 5'-triphosphate,3'-diphosphate + AMP + 2 H+ | cytosol | 2.7.6.5 | stv:V470_04340 or sor:SOR_1513 | -
rxn33412_c: Guanosine-5'-Triphosphate,3'-Diphosphate Pyrophosphatase | H2O + Guanosine 5'-triphosphate,3'-diphosphate -> Phosphate + H+ + Guanosine 3',5'-bis(diphosphate) | cytosol | 3.6.1.11, 3.6.1.40 | tav:G4V39_10830 | -
rxn33062_c: Guanosine-3',5'-bis(diphosphate) 3'-pyrophosphohydrolase | Guanosine 3',5'-bis(diphosphate) + H2O -> PPi + GDP | cytosol | 3.1.7.2 | sor:SOR_1513 | -
rxn33490_c: Sulfate Adenylyltransferase | APS + PPi -> ATP + Sulfate | cytosol | 2.7.7.4 | rpe:RPE_1761 or gur:Gura_3828 or bob:GN304_01215 or cfm:BJL90_12025 or bvl:BF3285c1_0489 or fer:FNB15_04195 | -
rxn27688_c: Adenylylsulfate Kinase | ATP + APS <-> 3-phosphoadenylylsulfate + ADP + H+ | cytosol | 2.7.1.25 | rpe:RPE_1761 or gur:Gura_3828 or bob:GN304_01215 or cfm:BJL90_12025 or bvl:BF3285c1_0489 or fer:FNB15_04195 | -
rxn35431_c: APS:ATP adenylyltransferase | ATP + APS -> AppppA + Sulfate + H+ | cytosol | 2.7.7.53 | ave:Arcve_1131 or mmal:CKJ54_13250 | -
rxn35438_c: Bis(5'-Nucleosyl)-Tetraphosphatase (Symmetrical) | H2O + AppppA <-> 2 ADP | cytosol | 3.6.1.41 | pne:Pnec_0262 | -
rxn00133_c: P1,P4-Bis(5'-Adenosyl)-Tetraphosphate Adenylohydrolase | H2O + AppppA <-> ATP + AMP + H+ | cytosol | 3.6.1.17, 3.6.1.61 | ttn:TTX_1445 | -
rxn35428_c: ADP:ATP adenylyltransferase | ATP + ADP -> Phosphate + H+ + AppppA | cytosol | 2.7.7.53 | ave:Arcve_1131 or mmal:CKJ54_13250 | -
rxn33573_c: ATP:IDP phosphotransferase | ATP + IDP <-> ADP + ITP | cytosol | 2.7.4.6 | sor:SOR_1711 | -
rxn32148_c: Inosine 5'-triphosphate pyrophosphohydrolase | H2O + ITP -> PPi + 2 H+ + IMP | cytosol | 3.6.1.-, 3.6.1.19, 3.6.1.8 | stv:V470_01540 or ntr:B0W44_04475 | -
rxn14393_c: ATP:ADP phosphatransferase | -> | several | - | sor:SOR_1711 | - Closed in the default model.
rxn33024_c: Gdp Phosphotransferase | ATP + GDP <-> ADP + GTP | cytosol | 2.7.4.6 | sor:SOR_1711 | -
rxn02517_c: Atp:Didp Phosphotransferase | dIDP + ATP <-> dITP + ADP | cytosol | 2.7.4.6 | sor:SOR_1711 | -
rxn02518_c: 2'-Deoxyinosine-5'-triphosphate pyrophosphohydrolase | H2O + dITP -> dIMP + PPi + 2 H+ | cytosol | 3.6.1.-, 3.6.1.19 | stv:V470_01540 or ntr:B0W44_04475 | -
rxn30429_c: 2'-Deoxyguanosine 5'-diphosphate:oxidized-thioredoxin | GDP + trdrd <-> H2O + dGDP + trdox | cytosol | 1.17.4.1 | sor:SOR_1080 or rmr:Rmar_0431 or jpo:G7058_09485 or abi:Aboo_1160 or strn:SNAG_1083 | -
rxn32939_c: Dgmp Phosphotransferase | dGMP + ATP + H+ <-> dGDP + ADP | cytosol | 2.7.4.12, 2.7.4.8 | smb:smi_1628 | -
rxn33383_c: Dgdp Phosphotransferase | ATP + dGDP <-> ADP + dGTP | cytosol | 2.7.4.6 | sor:SOR_1711 | -
rxn32974_c: 2'-Deoxyguanosine 5'-triphosphate diphosphohydrolase | H2O + dGTP -> PPi + 2 H+ + dGMP | cytosol | 3.6.1.-, 3.6.1.19 | stv:V470_01540 or ntr:B0W44_04475 | -
rxn32378_c: 2'-Deoxyguanosine 5'-monophosphate phosphohydrolase | H2O + dGMP -> Phosphate + Deoxyguanosine | cytosol | 3.1.3.5 | stv:V470_09500 | -
rxn35430_c: dATP:pyruvate O2-phosphotransferase | Phosphoenolpyruvate + H+ + dGDP <-> Pyruvate + dGTP | cytosol | 2.7.1.40 | ssa:SSA_0848 | -
rxn35442_c: GTP:pyruvate 2-O-phosphotransferase | GDP + Phosphoenolpyruvate + H+ <-> Pyruvate + GTP | cytosol | 2.7.1.40 | ssa:SSA_0848 | -
rxn35439_c: dATP:pyruvate 2-O-phosphotransferase | Phosphoenolpyruvate + H+ + dADP <-> Pyruvate + dATP | cytosol | 2.7.1.40 | ssa:SSA_0848 | -
rxn31847_c: Dadp Phosphotransferase | ATP + dADP <-> ADP + dATP | cytosol | 2.7.4.6 | sor:SOR_1711 | -
rxn30428_c: 2'-Deoxyadenosine 5'-diphosphate:oxidized-thioredoxin | ADP + trdrd <-> H2O + dADP + trdox | cytosol | 1.17.4.1 | sor:SOR_1080 or rmr:Rmar_0431 or jpo:G7058_09485 or abi:Aboo_1160 or strn:SNAG_1083 | -
rxn32473_c: Atp:Damp Phosphotransferase | dAMP + ATP + H+ <-> ADP + dADP | cytosol | 2.7.4.11, 2.7.4.3 | sor:SOR_1757 | -
rxn05115_c: 5-carboxyamino-1-(5-phospho-D-ribosyl)imidazole carboxymutase | 5'-Phosphoribosyl-4-carboxy-5-aminoimidazole -> 5-phosphoribosyl-5-carboxyaminoimidazole + H+ | cytosol | 5.4.99.18 | strn:SNAG_0105 | -
rxn03039_c: 1-(5'-Phosphoribosyl)-5-Amino-4-Imidazolecarboxamide:Pyrophosphate Phosphoribosyltransferase | 5-Amino-4-imidazolecarboxyamide + PRPP -> AICAR + PPi + H+ | cytosol | 2.4.2.7 | syf:Synpcc7942_2454 or sor:SOR_1461 | -
rxn33568_c: GTP diphosphohydrolase (diphosphate-forming) | H2O + GTP -> PPi + 2 H+ + GMP | cytosol | 3.6.1.19, 3.6.1.8 | stv:V470_01540 or ntr:B0W44_04475 | -
rxn28560_c: Adp-Ribose Pyrophosphatase | ADPribose + H2O -> AMP + 2 H+ + ribose-5-phosphate | cytosol | 3.6.1.-, 3.6.1.13, 3.6.1.21 | mbf:BHV42_06045 or strn:SNAG_1109 | -
rxn28100_c: Glutamine Ribosylpyrophosphate 5-Phosphate Amidotransferase | H2O + L-Glutamine + PRPP -> PPi + L-Glutamate + H+ + 5-Phosphoribosylamine | cytosol | 2.4.2.14 | sor:SOR_0043 | -
rxn27916_c: Phosphoribosylglycinamide Synthetase | ATP + Glycine + 5-Phosphoribosylamine -> ADP + GAR + Phosphate + H+ | cytosol | 6.3.4.13 | stv:V470_00255 | -
rxn27685_c: Adenylokinase | ATP + AMP + H+ <-> 2 ADP | cytosol | 2.7.4.3 | sor:SOR_1757 | -
rxn37546_c: Phosphoribosylaminoimidazole-Succinocarboxamide Synthetase | ATP + L-Aspartate + 5'-Phosphoribosyl-4-carboxy-5-aminoimidazole -> SAICAR + ADP + Phosphate + 2 H+ | cytosol | 6.3.2.6 | strn:SNAG_0097 or spn:SP_0044 | -
rxn19339_c: 2',3'-Cyclic GMP 3'-nucleotidohydrolase | 2',3'-Cyclic GMP + H2O <-> Gp + H+ | cytosol | 3.1.4.16 | stv:V470_09500 | -
rxn17765_c: 3'-nucleotidase (GMP) | H2O + Gp -> Phosphate + Guanosine | cytosol | 3.1.3.6 | stv:V470_09500 | -
rxn19338_c: 2',3'-Cyclic AMP 3'-nucleotidohydrolase | 2',3'-Cyclic AMP + H2O <-> 3'-AMP + H+ | cytosol | 3.1.4.16 | stv:V470_09500 | -
rxn17763_c: 3'-Adenosine monophosphate phosphohydrolase | H2O + 3'-AMP -> Phosphate + Adenosine | cytosol | 3.1.3.6 | stv:V470_09500 | -
rxn30188_c: Purine Nucleoside Phosphorylase | Adenosine + Phosphate <-> Adenine + Ribose 1-phosphate | cytosol | 2.4.2.1 | strn:SNAG_1187 or sor:SOR_1184 or ssa:SSA_2046 | -
rxn01859_c: Deoxyadenosine:orthophosphate ribosyltransferase | Adenine + deoxyribose-1-phosphate -> Deoxyadenosine + Phosphate | cytosol | 2.4.2.1 | strn:SNAG_1187 or sor:SOR_1184 or ssa:SSA_2046 | -
rxn38024_c: ADENPRIBOSYLTRAN-RXN | PRPP + Adenine -> PPi + AMP + H+ | cytosol | 2.4.2.7, 2.4.2.8 | syf:Synpcc7942_2454 or sor:SOR_1461 or stv:V470_00100 | -
rxn01358_c: Inosine:Phosphate Alpha-D-Ribosyltransferase | HYXN + Ribose 1-phosphate -> Inosine + Phosphate | cytosol | 2.4.2.1, 2.4.2.15 | strn:SNAG_1187 or sor:SOR_1184 or ssa:SSA_2046 | -
rxn33382_c: Xanthosine:Orthophosphate Ribosyltransferase | XAN + Ribose 1-phosphate -> Xanthosine + Phosphate | cytosol | 2.4.2.-, 2.4.2.1 | strn:SNAG_1187 or sor:SOR_1184 or ssa:SSA_2046 | -
rxn30189_c: Purine Nucleoside Phosphorylase | Guanine + Ribose 1-phosphate -> Guanosine + Phosphate | cytosol | 2.4.2.1, 2.4.2.15 | strn:SNAG_1187 or sor:SOR_1184 or ssa:SSA_2046 | -
rxn31973_c: 5'-Nucleotidase | H2O + AMP -> Phosphate + Adenosine | cytosol | 3.1.3.5 | stv:V470_09500 | -
rxn33474_c: 2'-Deoxyadenosine 5'-monophosphate phosphohydrolase | H2O + dAMP -> Phosphate + Deoxyadenosine | cytosol | 3.1.3.5 | stv:V470_09500 | -
rxn32969_c: Hypoxanthine Phosphoribosyltransferase | PRPP + HYXN -> PPi + H+ + IMP | cytosol | 2.4.2.8 | stv:V470_00100 | -
rxn16356_c: Urate,Nadh:Oxygen Oxidoreductase (5-Hydroxyisourate Forming) | Urate + NADH + O2 + H+ -> 5-Hydroxyisourate + H2O + NAD | cytosol | 1.14.13.113 | kgy:EHF36_08190 | -
rxn02020_c: P1,P4-Bis(5'-nucleosyl)-tetraphosphate nucleotidohydrolase | XppppX + H2O -> H+ + XMP + XTP | cytosol | 3.6.1.17 | ttn:TTX_1445 | -
rxn01962_c: XTP pyrophosphohydrolase | XTP + H2O -> PPi + 2 H+ + XMP | cytosol | 3.6.1.-, 3.6.1.19, 3.6.1.66 | stv:V470_01540 or ntr:B0W44_04475 | -
rxn32324_c: Bis(5'-Nucleosyl)-Tetraphosphatase (Asymmetrical) | GppppG + H2O -> GTP + H+ + GMP | cytosol | 3.6.1.17 | ttn:TTX_1445 | -